SRR9205791.asm1 (Gibbons-Lab/2021_microbiome_course_data): Fatty Acid Metabolism
Organism: an organism or community that the file does not name
59 reactions and 12 genes.
The model file names no subsystems; reactions are grouped by the subsystem or pathway that their identifiers have in BiGG, VMH, KEGG or MetaCyc, so a group may be only a fragment of its pathway.

- H2O + Nona 2 enoyl CoA <=> 3 Hydroxynonanoyl CoA in the cytosol. 3 hydroxyacyl CoA dehydratase  3 hydroxynonanoyl CoA, encoded by k141_84_22.
- 3 Hydroxynonanoyl CoA + NAD+ => 3 Oxononanoyl CoA + H+ + NADH in the cytosol. 3 hydroxyacyl CoA dehydrogenase  3 oxononaryl CoA, encoded by k141_117_253.
- 6 acetylthiohex 2 enoyl CoA + H2O <=> 3 Hydroxy 6 acetylthiohexanoyl CoA in the cytosol. 3 hydroxyacyl CoA dehydratase  3 hydroxy 6 acetylthiohexanoyl CoA, encoded by k141_84_22.
- 3 Hydroxy 6 acetylthiohexanoyl CoA + NAD+ => 3 Oxo 6 acetylthiohexanoyl CoA + H+ + NADH in the cytosol. 3 hydroxyacyl CoA dehydrogenase  3 oxo 6acetylthiohexanoyl CoA, encoded by k141_117_253.
- 3 hydroxy 11Z octadecenyl CoA <=> H2O + Trans cis octadeca 2 11 dienoyl CoA in the cytosol. 3 hydroxyacyl CoA dehydratase  3 hydroxy  11Z  octadecenyl CoA, encoded by k141_84_22.
- FAD + Vaccenyl coenzyme A <=> FADH2 + Trans cis octadeca 2 11 dienoyl CoA in the cytosol. Acyl CoA dehydrogenase  vaccenyl CoA, no gene assigned.
- S 3 hydroxy 7Z tetradecenyl CoA <=> H2O + Trans cis tetradeca 2 7 dienoyl CoA in the cytosol. 3 hydroxyacyl CoA dehydratase  3 hydroxy  7Z  tetradecenyl CoA, encoded by k141_84_22.
- S 3 hydroxy 5Z dodedecenyl CoA <=> Trans cis dodedeca 2 5 dienoyl CoA + H2O in the cytosol. 3 hydroxyacyl CoA dehydratase  3 hydroxy  5Z  dodedecenyl CoA, encoded by k141_84_22.
- 3-hydroxy-(5Z)-dodecenoyl-CoA <=> H2O + Trans cis tetradeca 2 5 dienoyl CoA in the cytosol. 3 hydroxyacyl CoA dehydratase  3 hydroxy  5Z  tetradecenyl CoA, encoded by k141_84_22.
- S 3 hydroxy 5Z 8Z tetradecedienyl CoA <=> H2O + Trans cis cis tetradec 2 5 8 trienoyl CoA in the cytosol. 3 hydroxyacyl CoA dehydratase  3 hydroxy  5Z 8Z  tetradec dienyl CoA, encoded by k141_84_22.
- S 3 hydroxy 6Z dodedecenyl CoA <=> Trans cis dodedec 2 6 dienoyl CoA + H2O in the cytosol. 3 hydroxyacyl CoA dehydratase  3 hydroxy  6Z  dodedecenyl CoA, encoded by k141_84_22.
- 3 Hydroxy 4Z decenoyl CoA <=> 2 trans 4 cis decadienoyl CoA + H2O in the cytosol. 3 hydroxyacyl CoA dehydratase  3 hydroxy  4Z  decenyl CoA, encoded by k141_84_22.
- H2O + Linoleic coenzyme A => CoA + H+ + Linoleic acid (all cis C18:2) n-6 in the cytosol. Linoleoyl-CoA hydrolase (18:2(9Z,12Z)) (EC 3.1.2.2), no gene assigned. Rhea 40143, 40144; KEGG R08177; MetaNetX MNXR99136.
- ATP + CoA + Tetradecenoate (n-C14:1) => AMP + Diphosphate + Tetradecenoyl-CoA (n-C14:1CoA) in the cytosol. Fatty acid  CoA ligase  tetradecenoate (EC 6.2.1.3), encoded by k141_10_133 or k141_3_23 or k141_3_53 or k141_59_148. MetaNetX MNXR99148.
- ATP [cytosol] + CoA [cytosol] + H+ [periplasm] + Vaccenic acid [periplasm] => AMP [cytosol] + H+ [cytosol] + Diphosphate [cytosol] + Vaccenyl coenzyme A [cytosol]. Fatty acid CoA ligase  octadecenoate transport via vectoral Co A coupling, encoded by k141_115_41 or k141_3_23.
- H2O + Vaccenyl coenzyme A => CoA + H+ + Vaccenic acid in the cytosol. Palmitoyl Coenzyme A Hydrolase, no gene assigned.
- ATP + CoA + Hexanoate (n-C6:0) => AMP + Hexanoyl-CoA (n-C6:0CoA) + Diphosphate in the cytosol. Fatty acid  CoA ligase  hexanoate, encoded by k141_3_23.
- ATP [cytosol] + CoA [cytosol] + H+ [periplasm] + Heptanoate [periplasm] => AMP [cytosol] + H+ [cytosol] + Heptanoyl-COA [cytosol] + Diphosphate [cytosol]. Fatty acid  CoA ligase  heptanoate transport via vectoral Co A coupling, encoded by k141_115_41 or k141_3_23.
- FAD + Heptanoyl-COA + 2 H+ <=> FADH2 + Hep 2 enoyl CoA in the cytosol. Acyl CoA dehydrogenase  heptanoyl CoA, no gene assigned.
- H2O + Hep 2 enoyl CoA <=> 3 Hydroxyheptanoyl CoA in the cytosol. 3 hydroxyacyl CoA dehydratase  3 hydroxyheptanoyl CoA, encoded by k141_84_22.
- 3 Hydroxyheptanoyl CoA + NAD+ => 3 oxoheptanoyl CoA + H+ + NADH in the cytosol. 3 hydroxyacyl CoA dehydrogenase   3 oxoheptaryl CoA, encoded by k141_117_253.
- 3 oxoheptanoyl CoA + CoA => Acetyl-CoA + Pentanoyl-CoA in the cytosol. Acetyl CoA C acyltransferase  3 oxoheptaryl CoA, no gene assigned.
- Acetyl-CoA + 8 H+ + 3 Malonyl CoA + 6 NADPH => 3 CO2 + 4 CoA + 2 H2O + 6 NADP+ + Octanoate (n-C8:0) in the cytosol. Fatty acid synthase  n C80   lumped reaction (EC 2.3.1.85), encoded by k141_115_24. MetaNetX MNXR99416.
- 3 H+ + Malonyl CoA + 2 NADPH + Octanoate (n-C8:0) => CO2 + CoA + Decanoate (n-C10:0) + H2O + 2 NADP+ in the cytosol. Fatty acid synthase  n C100 (EC 2.3.1.85), encoded by k141_115_24. MetaNetX MNXR99382.
- Decanoate (n-C10:0) + 3 H+ + Malonyl CoA + 2 NADPH => CO2 + CoA + Dodecanoate (n-C12:0) + H2O + 2 NADP+ in the cytosol. Fatty acid synthase  n C120 (EC 2.3.1.85), encoded by k141_115_24. MetaNetX MNXR99386.
- Dodecanoate (n-C12:0) + 3 H+ + Malonyl CoA + 2 NADPH => CO2 + CoA + H2O + 2 NADP+ + Tetradecanoate (n-C14:0) in the cytosol. Fatty acid synthase  n C140 (EC 2.3.1.85), encoded by k141_115_24 or k141_51_3. MetaNetX MNXR99390.
- 3 H+ + Malonyl CoA + 2 NADPH + Tetradecanoate (n-C14:0) => CO2 + CoA + H2O + Hexadecanoate (n-C16:0) + 2 NADP+ in the cytosol. Fatty acid synthase  n C160 (EC 2.3.1.85), encoded by k141_115_24. MetaNetX MNXR99396.
- 3 H+ + Hexadecanoate (n-C16:0) + Malonyl CoA + 2 NADPH => CO2 + CoA + H2O + 2 NADP+ + Octadecanoate (n-C18:0) in the cytosol. Fatty acid synthase  n C180 (EC 2.3.1.85), encoded by k141_115_24. MetaNetX MNXR99402.
- ATP + 9 CoA + 8 FAD + 8 H2O + 8 NAD+ + Octadecanoate (n-C18:0) => 9 Acetyl-CoA + AMP + 8 FADH2 + 8 H+ + 8 NADH + Diphosphate in the cytosol. Fatty acid oxidation (octadecanoate), no gene assigned. MetaNetX MNXR99259.
- 4 H+ + Hexadecanoate (n-C16:0) + Malonyl CoA + 3 NADPH + O2 => CO2 + CoA + 3 H2O + 3 NADP+ + Octadecenoate (n-C18:1) in the cytosol. Fatty acid synthase  n C181, encoded by k141_115_24. MetaNetX MNXR99406.
- 4 H+ + Malonyl CoA + 3 NADPH + O2 + Tetradecanoate (n-C14:0) => CO2 + CoA + 3 H2O + Hexadecenoate (n-C16:1) + 3 NADP+ in the cytosol. Fatty acid synthase  n C161, encoded by k141_115_24. MetaNetX MNXR99400.
- ATP + CoA + Dodecanoate (n-C12:0) => AMP + Dodecanoyl-CoA (n-C12:0CoA) + Diphosphate in the cytosol. Long-Chain-Fatty-Acid Coenzyme A Ligase, encoded by k141_10_133 or k141_3_23 or k141_3_53 or k141_59_148.
- H2O + Pentanoyl-CoA => CoA + H+ + Pentanoate in the cytosol. Fatty acid CoA thioesterase  pentanoate, no gene assigned.
- ATP + CoA + Pentanoate => AMP + Diphosphate + Pentanoyl-CoA in the cytosol. Fatty acid  CoA ligase  pentanoate, encoded by k141_3_23.
- H2O + Heptanoyl-COA => CoA + H+ + Heptanoate in the cytosol. Fatty acid CoA thioesterase  heptanoate, no gene assigned.
- ATP + CoA + Heptanoate => AMP + Heptanoyl-COA + Diphosphate in the cytosol. Acyl-CoA synthetase (7:0), encoded by k141_3_23 or k141_59_148.
- ATP [cytosol] + CoA [cytosol] + H+ [periplasm] + 10 Phenyldecanoic acid [periplasm] => AMP [cytosol] + H+ [cytosol] + Phenyl Decanoyl CoA Phe C100CoA [cytosol] + Diphosphate [cytosol]. Fatty acid  CoA ligase  Phenyl decanoate transport via vectoral Co A coupling, encoded by k141_115_41 or k141_3_23.
- FAD + Phenyl Decanoyl CoA Phe C100CoA + 2 H+ <=> FADH2 + Phenyl deca 2 enoyl CoA in the cytosol. Acyl CoA dehydrogenase  Phenyldecanoyl CoA, encoded by k141_45_56.
- ATP [cytosol] + CoA [cytosol] + H+ [periplasm] + 5 phenylvaleric acid [periplasm] => AMP [cytosol] + H+ [cytosol] + Diphosphate [cytosol] + Phenyl Pentanoyl CoA Phe C50CoA [cytosol]. Fatty acid  CoA ligase  Phenyl pentanoate transport via vectoral Co A coupling, encoded by k141_115_41 or k141_3_23.
- FAD + Phenyl Pentanoyl CoA Phe C50CoA + 2 H+ <=> FADH2 + Phenyl pent 2 enoyl CoA in the cytosol. Acyl CoA dehydrogenase  Phenylpentanoyl CoA, encoded by k141_45_56.
- ATP [cytosol] + CoA [cytosol] + H+ [periplasm] + 6 Phenylhexanoic acid [periplasm] => AMP [cytosol] + H+ [cytosol] + Phenyl Hexanoyl CoA Phe C160CoA [cytosol] + Diphosphate [cytosol]. Fatty acid  CoA ligase  Phenyl hexanoate transport via vectoral Co A coupling, encoded by k141_115_41 or k141_3_23.
- FAD + Phenyl Hexanoyl CoA Phe C160CoA + 2 H+ <=> FADH2 + Phenyl hexa 2 enoyl CoA in the cytosol. Acyl CoA dehydrogenase  Phenylhexanoyl CoA, encoded by k141_45_56.
- ATP [cytosol] + CoA [cytosol] + H+ [periplasm] + 7 Phenylheptanoic acid [periplasm] => AMP [cytosol] + H+ [cytosol] + Phenyl Heptanoyl CoA Phe C70CoA [cytosol] + Diphosphate [cytosol]. Fatty acid  CoA ligase  Phenyl heptanoate transport via vectoral Co A coupling, encoded by k141_115_41 or k141_3_23.
- FAD + Phenyl Heptanoyl CoA Phe C70CoA + 2 H+ <=> FADH2 + Phenyl hepta 2 enoyl CoA in the cytosol. Acyl CoA dehydrogenase  Phenylheptanoyl CoA, encoded by k141_45_56.
- ATP [cytosol] + CoA [cytosol] + H+ [periplasm] + 8 Phenyloctanoic acid [periplasm] => AMP [cytosol] + H+ [cytosol] + Phenyl Octanoyl CoA Phe C80CoA [cytosol] + Diphosphate [cytosol]. Fatty acid  CoA ligase  Phenyl octanoate transport via vectoral Co A coupling, encoded by k141_115_41 or k141_3_23.
- FAD + Phenyl Octanoyl CoA Phe C80CoA + 2 H+ <=> FADH2 + Phenyl octa 2 enoyl CoA in the cytosol. Acyl CoA dehydrogenase  Phenyloctanoyl CoA, encoded by k141_45_56.
- ATP [cytosol] + CoA [cytosol] + H+ [periplasm] + 9 Phenylnonanoic acid [periplasm] => AMP [cytosol] + H+ [cytosol] + Phenyl nonanoyl CoA Phe C90CoA [cytosol] + Diphosphate [cytosol]. Fatty acid  CoA ligase  Phenyl nonanoate transport via vectoral Co A coupling, encoded by k141_115_41 or k141_3_23.
- FAD + Phenyl nonanoyl CoA Phe C90CoA + 2 H+ <=> FADH2 + Phenyl nona 2 enoyl CoA in the cytosol. Acyl CoA dehydrogenase  Phenylnonanoyl CoA, encoded by k141_45_56.
- 3 hydroxy 11Z octadecenyl CoA + NAD+ => 3 oxo 11Z octadecenyl CoA + H+ + NADH in the cytosol. 3 hydroxyacyl CoA dehydrogenase  3 oxo  11Z  octadecenyl CoA, encoded by k141_117_253.
- 3 oxo 11Z octadecenyl CoA + CoA => Acetyl-CoA + Hexadecenoyl-CoA (n-C16:1CoA) in the cytosol. Acetyl CoA C acyltransferase  cis hexadec 9 enoyl CoA, no gene assigned.
- S 3 hydroxy 7Z tetradecenyl CoA + NAD+ => 3 oxo 7Z tetradecenyl CoA + H+ + NADH in the cytosol. 3 hydroxyacyl CoA dehydrogenase  3 oxo  7Z  tetradecenyl CoA, encoded by k141_117_253.
- S 3 hydroxy 5Z dodedecenyl CoA + NAD+ => 3 oxo 5Z dodedecenyl CoA + H+ + NADH in the cytosol. 3 hydroxyacyl CoA dehydrogenase  3 oxo  5Z  dodedecenyl CoA, encoded by k141_117_253.
- 3-hydroxy-(5Z)-dodecenoyl-CoA + NAD+ => 3 oxo 5Z tetradecenyl CoA + H+ + NADH in the cytosol. 3 hydroxyacyl CoA dehydrogenase  3 oxo  5Z  tetradecenyl CoA, encoded by k141_117_253.
- S 3 hydroxy 5Z 8Z tetradecedienyl CoA + NAD+ => 3 oxo 5Z 8Z tetradec dienyl CoA + H+ + NADH in the cytosol. 3 hydroxyacyl CoA dehydrogenase  3 oxo  5Z 8Z  tetradec dienyl CoA, encoded by k141_117_253.
- S 3 hydroxy 6Z dodedecenyl CoA + NAD+ => 3 oxo 6Z dodedecenyl CoA + H+ + NADH in the cytosol. 3 hydroxyacyl CoA dehydrogenase  3 oxo  6Z  dodedecenyl CoA, encoded by k141_117_253.
- 3 Hydroxy 4Z decenoyl CoA + NAD+ => 3 oxo 4Z decenoyl CoA + H+ + NADH in the cytosol. 3 hydroxyacyl CoA dehydrogenase  3 oxo  4Z  decenyl CoA, encoded by k141_117_253.
- H+ + Malonyl CoA => Acetyl-CoA + CO2 in the cytosol. Malonyl-CoA Decarboxylase cytoplasmic (EC 4.1.1.9), encoded by k141_16_108 and k141_38_18. Rhea 18781, 18782; KEGG R00233; MetaNetX MNXR101412.
- H2O + Nonanoyl CoA => CoA + H+ + Nonanoate in the cytosol. Fatty acid CoA thioesterase  nonanoate, no gene assigned.
- ATP + CoA + Nonanoate => AMP + Nonanoyl CoA + Diphosphate in the cytosol. Fatty acid  CoA ligase  nonanoic acid, encoded by k141_3_23.